One subsystem of NT5068 (franciscozorrilla/melanie_screen_GEMs), a genome-scale metabolic model of an organism or community that the file does not name: 121 reactions and 17 genes.
The model file names no subsystems; reactions are grouped by the subsystem or pathway that their identifiers have in BiGG, VMH, KEGG or MetaCyc, so a group may be only a fragment of its pathway.

- 2-Acyl-sn-glycero-3-phosphoethanolamine (n-C12:0) + ATP + Dodecanoate (n-C12:0) -> AMP + Phosphatidylethanolamine (didodecanoyl, n-C12:0) + Diphosphate in the cytosol. 2-acyl-glycerophospho-ethanolamine acyltransferase (n-C12:0), no gene assigned.
- 2-Acyl-sn-glycero-3-phosphoethanolamine (n-C14:0) + ATP + Tetradecanoate (n-C14:0) -> AMP + Phosphatidylethanolamine (ditetradecanoyl, n-C14:0) + Diphosphate in the cytosol. 2-acyl-glycerophospho-ethanolamine acyltransferase (n-C14:0), no gene assigned.
- 2-Acyl-sn-glycero-3-phosphoethanolamine (n-C14:1) + ATP + Tetradecenoate (n-C14:1) -> AMP + Phosphatidylethanolamine (ditetradec-7-enoyl, n-C14:1) + Diphosphate in the cytosol. 2-acyl-glycerophospho-ethanolamine acyltransferase (n-C14:1), no gene assigned.
- Dodecanoyl-ACP (n-C12:0ACP) + H+ + Phosphate -> Acyl carrier protein + Dodecanoly-phosphate (n-C12:0) in the cytosol. Acyl-(acyl carrier protein):phosphate acyltransferase (C12:0), encoded by NZ_CP019962_1_2989.
- Dodecanoly-phosphate (n-C12:0) + Glycerol 3-phosphate -> 1-dodecanoyl-sn-glycerol 3-phosphate + H+ + Phosphate in the cytosol. Acyl-phosphate:glycerol-3-phosphate acyltransferase (C12:0), encoded by NZ_CP019962_1_3373.
- 1-dodecanoyl-sn-glycerol 3-phosphate + Dodecanoyl-ACP (n-C12:0ACP) -> Acyl carrier protein + 1,2-didodecanoyl-sn-glycerol 3-phosphate in the cytosol. 1-tetradecanoyl-sn-glycerol 3-phosphate O-acyltransferase (n-C12:0) (EC 2.3.1.51), encoded by NZ_CP019962_1_1216 or NZ_CP019962_1_1474.
- CTP + H+ + 1,2-didodecanoyl-sn-glycerol 3-phosphate -> CDP-1,2-didodecanoylglycerol + Diphosphate in the cytosol. CDP-diacylglycerol synthetase (n-C12:0) (EC 2.7.7.41), encoded by NZ_CP019962_1_2956 or NZ_CP019962_1_3764.
- CDP-1,2-didodecanoylglycerol + Glycerol 3-phosphate -> CMP + H+ + Phosphatidylglycerophosphate (didodecanoyl, n-C12:0) in the cytosol. Phosphatidylglycerol synthase (n-C12:0) (EC 2.7.8.5), encoded by NZ_CP019962_1_3385 or NZ_CP019962_1_3651.
- H2O + Phosphatidylglycerophosphate (didodecanoyl, n-C12:0) -> Phosphatidylglycerol (didodecanoyl, n-C12:0) + Phosphate in the cytosol. Phosphatidylglycerol phosphate phosphatase (n-C14:0) (EC 3.1.3.27), no gene assigned.
- H+ + Myristoyl-ACP (n-C14:0ACP) + Phosphate -> Acyl carrier protein + Tetradecanoyl-phosphate (n-C14:0) in the cytosol. Acyl-(acyl carrier protein):phosphate acyltransferase (C14:0), encoded by NZ_CP019962_1_2989.
- Glycerol 3-phosphate + Tetradecanoyl-phosphate (n-C14:0) -> 1-tetradecanoyl-sn-glycerol 3-phosphate + H+ + Phosphate in the cytosol. Acyl-phosphate:glycerol-3-phosphate acyltransferase (C14:0), encoded by NZ_CP019962_1_3373.
- 1-tetradecanoyl-sn-glycerol 3-phosphate + Myristoyl-ACP (n-C14:0ACP) -> Acyl carrier protein + 1,2-ditetradecanoyl-sn-glycerol 3-phosphate in the cytosol. 1-tetradecanoyl-sn-glycerol 3-phosphate O-acyltransferase (n-C14:0) (EC 2.3.1.51), encoded by NZ_CP019962_1_1216 or NZ_CP019962_1_1474.
- CTP + H+ + 1,2-ditetradecanoyl-sn-glycerol 3-phosphate -> CDP-1,2-ditetradecanoylglycerol + Diphosphate in the cytosol. CDP-diacylglycerol synthetase (n-C14:0) (EC 2.7.7.41), encoded by NZ_CP019962_1_2956 or NZ_CP019962_1_3764.
- CDP-1,2-ditetradecanoylglycerol + Glycerol 3-phosphate -> CMP + H+ + Phosphatidylglycerophosphate (ditetradecanoyl, n-C14:0) in the cytosol. Phosphatidylglycerol synthase (n-C14:0), encoded by NZ_CP019962_1_3385 or NZ_CP019962_1_3651.
- H2O + Phosphatidylglycerophosphate (ditetradecanoyl, n-C14:0) -> Phosphatidylglycerol (ditetradecanoyl, n-C14:0) + Phosphate in the cytosol. Phosphatidylglycerol phosphate phosphatase (n-C14:0), no gene assigned.
- H+ + Phosphate + Cis-tetradec-7-enoyl-[acyl-carrier protein] (n-C14:1) -> Acyl carrier protein + Tetradecanoyl-phosphate (n-C14:1) in the cytosol. Acyl-(acyl carrier protein):phosphate acyltransferase (C14:1), encoded by NZ_CP019962_1_2989.
- Glycerol 3-phosphate + Tetradecanoyl-phosphate (n-C14:1) -> 1-tetradec-7-enoyl-sn-glycerol 3-phosphate + H+ + Phosphate in the cytosol. Acyl-phosphate:glycerol-3-phosphate acyltransferase (C14:1), encoded by NZ_CP019962_1_3373.
- 1-tetradec-7-enoyl-sn-glycerol 3-phosphate + Cis-tetradec-7-enoyl-[acyl-carrier protein] (n-C14:1) -> Acyl carrier protein + 1,2-ditetradec-7-enoyl-sn-glycerol 3-phosphate in the cytosol. 1-tetradec-7-enoyl-sn-glycerol 3-phosphate O-acyltransferase (n-C14:1) (EC 2.3.1.51), encoded by NZ_CP019962_1_1474.
- CTP + H+ + 1,2-ditetradec-7-enoyl-sn-glycerol 3-phosphate -> CDP-1,2-ditetradec-7-enoylglycerol + Diphosphate in the cytosol. CDP-diacylglycerol synthetase (n-C14:1) (EC 2.7.7.41), encoded by NZ_CP019962_1_2956.
- CDP-1,2-ditetradec-7-enoylglycerol + Glycerol 3-phosphate -> CMP + H+ + Phosphatidylglycerophosphate (ditetradec-7-enoyl, n-C14:1) in the cytosol. Phosphatidylglycerol synthase (n-C14:1), encoded by NZ_CP019962_1_3651.
- H2O + Phosphatidylglycerophosphate (ditetradec-7-enoyl, n-C14:1) -> Phosphatidylglycerol (ditetradec-7-enoyl, n-C14:1) + Phosphate in the cytosol. Phosphatidylglycerol phosphate phosphatase (n-C14:1), no gene assigned.
- H+ + Palmitoyl-ACP (n-C16:0ACP) + Phosphate -> Acyl carrier protein + Hexadecanoyl-phosphate (n-C16:0) in the cytosol. Acyl-(acyl carrier protein):phosphate acyltransferase (C16:0), encoded by NZ_CP019962_1_2989.
- Glycerol 3-phosphate + Hexadecanoyl-phosphate (n-C16:0) -> 1-hexadecanoyl-sn-glycerol 3-phosphate + H+ + Phosphate in the cytosol. Acyl-phosphate:glycerol-3-phosphate acyltransferase (C16:0), encoded by NZ_CP019962_1_3373.
- 1-hexadecanoyl-sn-glycerol 3-phosphate + Palmitoyl-ACP (n-C16:0ACP) -> Acyl carrier protein + 1,2-dihexadecanoyl-sn-glycerol 3-phosphate in the cytosol. 1-hexadecanoyl-sn-glycerol 3-phosphate O-acyltransferase (n-C16:0) (EC 2.3.1.51), encoded by NZ_CP019962_1_1216 or NZ_CP019962_1_1474 or NZ_CP019962_1_3794.
- CTP + H+ + 1,2-dihexadecanoyl-sn-glycerol 3-phosphate -> CDP-1,2-dihexadecanoylglycerol + Diphosphate in the cytosol. CDP-diacylglycerol synthetase (n-C16:0) (EC 2.7.7.41), encoded by NZ_CP019962_1_2956 or NZ_CP019962_1_3764.
- CDP-1,2-dihexadecanoylglycerol + Glycerol 3-phosphate -> CMP + H+ + Phosphatidylglycerophosphate (dihexadecanoyl, n-C16:0) in the cytosol. Phosphatidylglycerol synthase (n-C16:0) (EC 2.7.8.5), encoded by NZ_CP019962_1_3385 or NZ_CP019962_1_3651.
- H2O + Phosphatidylglycerophosphate (dihexadecanoyl, n-C16:0) -> Phosphatidylglycerol (dihexadecanoyl, n-C16:0) + Phosphate in the cytosol. Phosphatidylglycerol phosphate phosphatase (n-C16:0) (EC 3.1.3.27), no gene assigned.
- CDP-1,2-dihexadecanoylglycerol + L-Serine -> CMP + H+ + Phosphatidylserine (dihexadecanoyl, n-C16:0) in the cytosol. Phosphatidylserine syntase (n-C16:0) (EC 2.7.8.8), no gene assigned.
- H+ + Phosphatidylserine (dihexadecanoyl, n-C16:0) -> CO2 + Phosphatidylethanolamine (dihexadecanoyl, n-C16:0) in the cytosol. Phosphatidylserine decarboxylase (n-C16:0) (EC 4.1.1.65), no gene assigned.
- H+ + Cis-hexadec-9-enoyl-[acyl-carrier protein] (n-C16:1) + Phosphate -> Acyl carrier protein + Hexadecanoyl-phosphate (n-C16:1) in the cytosol. Acyl-(acyl carrier protein):phosphate acyltransferase (C16:1), encoded by NZ_CP019962_1_2989.
- Glycerol 3-phosphate + Hexadecanoyl-phosphate (n-C16:1) -> 1-hexadec-9-enoyl-sn-glycerol 3-phosphate + H+ + Phosphate in the cytosol. Acyl-phosphate:glycerol-3-phosphate acyltransferase (C16:1), encoded by NZ_CP019962_1_3373.
- 1-hexadec-9-enoyl-sn-glycerol 3-phosphate + Cis-hexadec-9-enoyl-[acyl-carrier protein] (n-C16:1) -> Acyl carrier protein + 1,2-dihexadec-9-enoyl-sn-glycerol 3-phosphate in the cytosol. 1-hexadec-7-enoyl-sn-glycerol 3-phosphate O-acyltransferase (n-C16:1) (EC 2.3.1.51), encoded by NZ_CP019962_1_1216 or NZ_CP019962_1_1474 or NZ_CP019962_1_3794.
- CTP + H+ + 1,2-dihexadec-9-enoyl-sn-glycerol 3-phosphate -> CDP-1,2-dihexadec-9-enoylglycerol + Diphosphate in the cytosol. CDP-diacylglycerol synthetase (n-C16:1) (EC 2.7.7.41), encoded by NZ_CP019962_1_2956 or NZ_CP019962_1_3764.
- CDP-1,2-dihexadec-9-enoylglycerol + Glycerol 3-phosphate -> CMP + H+ + Phosphatidylglycerophosphate (dihexadec-9-enoyl, n-C16:1) in the cytosol. Phosphatidylglycerol synthase (n-C16:1) (EC 2.7.8.5), encoded by NZ_CP019962_1_3385 or NZ_CP019962_1_3651.
- H2O + Phosphatidylglycerophosphate (dihexadec-9-enoyl, n-C16:1) -> Phosphatidylglycerol (dihexadec-9-enoyl, n-C16:1) + Phosphate in the cytosol. Phosphatidylglycerol phosphate phosphatase (n-C16:1) (EC 3.1.3.27), no gene assigned.
- H+ + Octadecanoyl-ACP (n-C18:0ACP) + Phosphate -> Acyl carrier protein + Octadecanoyl-phosphate (n-C18:0) in the cytosol. Acyl-(acyl carrier protein):phosphate acyltransferase (C18:0), encoded by NZ_CP019962_1_2989.
- Glycerol 3-phosphate + Octadecanoyl-phosphate (n-C18:0) -> 1-octadecanoyl-sn-glycerol 3-phosphate + H+ + Phosphate in the cytosol. Acyl-phosphate:glycerol-3-phosphate acyltransferase (C18:0), encoded by NZ_CP019962_1_3373.
- 1-octadecanoyl-sn-glycerol 3-phosphate + Octadecanoyl-ACP (n-C18:0ACP) -> Acyl carrier protein + 1,2-dioctadecanoyl-sn-glycerol 3-phosphate in the cytosol. 1-octadecanoyl-sn-glycerol 3-phosphate O-acyltransferase (n-C18:0) (EC 2.3.1.51), encoded by NZ_CP019962_1_1216 or NZ_CP019962_1_1474 or NZ_CP019962_1_3794.
- CTP + H+ + 1,2-dioctadecanoyl-sn-glycerol 3-phosphate -> CDP-1,2-dioctadecanoylglycerol + Diphosphate in the cytosol. CDP-diacylglycerol synthetase (n-C18:0) (EC 2.7.7.41), encoded by NZ_CP019962_1_2956 or NZ_CP019962_1_3764.
- CDP-1,2-dioctadecanoylglycerol + Glycerol 3-phosphate -> CMP + H+ + Phosphatidylglycerophosphate (dioctadecanoyl, n-C18:0) in the cytosol. Phosphatidylglycerol synthase (n-C18:0) (EC 2.7.8.5), encoded by NZ_CP019962_1_3385 or NZ_CP019962_1_3651.
- H2O + Phosphatidylglycerophosphate (dioctadecanoyl, n-C18:0) -> Phosphatidylglycerol (dioctadecanoyl, n-C18:0) + Phosphate in the cytosol. Phosphatidylglycerol phosphate phosphatase (n-C18:0) (EC 3.1.3.27), no gene assigned.
- CDP-1,2-dioctadecanoylglycerol + L-Serine -> CMP + H+ + Phosphatidylserine (dioctadecanoyl, n-C18:0) in the cytosol. Phosphatidylserine syntase (n-C18:0) (EC 2.7.8.8), no gene assigned.
- H+ + Phosphatidylserine (dioctadecanoyl, n-C18:0) -> CO2 + Phosphatidylethanolamine (dioctadecanoyl, n-C18:0) in the cytosol. Phosphatidylserine decarboxylase (n-C18:0) (EC 4.1.1.65), no gene assigned.
- H+ + Cis-octadec-11-enoyl-[acyl-carrier protein] (n-C18:1) + Phosphate -> Acyl carrier protein + Octadecanoyl-phosphate (n-C18:1) in the cytosol. Acyl-(acyl carrier protein):phosphate acyltransferase (C18:1), encoded by NZ_CP019962_1_2989.
- Glycerol 3-phosphate + Octadecanoyl-phosphate (n-C18:1) -> 1-octadec-11-enoyl-sn-glycerol 3-phosphate + H+ + Phosphate in the cytosol. Acyl-phosphate:glycerol-3-phosphate acyltransferase (C18:1), encoded by NZ_CP019962_1_3373.
- 1-octadec-11-enoyl-sn-glycerol 3-phosphate + Cis-octadec-11-enoyl-[acyl-carrier protein] (n-C18:1) -> Acyl carrier protein + 1,2-dioctadec-11-enoyl-sn-glycerol 3-phosphate in the cytosol. 1-octadec-7-enoyl-sn-glycerol 3-phosphate O-acyltransferase (n-C18:1) (EC 2.3.1.51), encoded by NZ_CP019962_1_1216 or NZ_CP019962_1_1474 or NZ_CP019962_1_3794.
- CTP + H+ + 1,2-dioctadec-11-enoyl-sn-glycerol 3-phosphate -> CDP-1,2-dioctadec-11-enoylglycerol + Diphosphate in the cytosol. CDP-diacylglycerol synthetase (n-C18:1) (EC 2.7.7.41), encoded by NZ_CP019962_1_2956 or NZ_CP019962_1_3764.
- CDP-1,2-dioctadec-11-enoylglycerol + Glycerol 3-phosphate -> CMP + H+ + Phosphatidylglycerophosphate (dioctadec-11-enoyl, n-C18:1) in the cytosol. Phosphatidylglycerol synthase (n-C18:1) (EC 2.7.8.5), encoded by NZ_CP019962_1_3385 or NZ_CP019962_1_3651.
- H2O + Phosphatidylglycerophosphate (dioctadec-11-enoyl, n-C18:1) -> Phosphatidylglycerol (dioctadec-11-enoyl, n-C18:1) + Phosphate in the cytosol. Phosphatidylglycerol phosphate phosphatase (n-C18:1) (EC 3.1.3.27), no gene assigned.
- CDP-1,2-dioctadec-11-enoylglycerol + L-Serine -> CMP + H+ + Phosphatidylserine (dioctadec-11-enoyl, n-C18:1) in the cytosol. Phosphatidylserine syntase (n-C18:1) (EC 2.7.8.8), no gene assigned.
- H+ + Phosphatidylserine (dioctadec-11-enoyl, n-C18:1) -> CO2 + Phosphatidylethanolamine (dioctadec-11-enoyl, n-C18:1) in the cytosol. Phosphatidylserine decarboxylase (n-C18:1) (EC 4.1.1.65), no gene assigned.
- Acetol + H+ + Nicotinamide adenine dinucleotide - reduced -> (R)-Propane-1,2-diol + Nicotinamide adenine dinucleotide in the cytosol. Aldose reductase (acetol), encoded by NZ_CP019962_1_2972.
- 1,2-Diacyl-sn-glycerol (didodecanoyl, n-C12:0) + ATP -> ADP + H+ + 1,2-didodecanoyl-sn-glycerol 3-phosphate in the cytosol. Diacylglycerol kinase (n-C12:0), encoded by NZ_CP019962_1_4072.
- 1,2-Diacyl-sn-glycerol (ditetradecanoyl, n-C14:0) + ATP -> ADP + H+ + 1,2-ditetradecanoyl-sn-glycerol 3-phosphate in the cytosol. Diacylglycerol kinase (n-C14:0), encoded by NZ_CP019962_1_4072.
- 1,2-Diacyl-sn-glycerol (ditetradec-7-enoyl, n-C14:1) + ATP -> ADP + H+ + 1,2-ditetradec-7-enoyl-sn-glycerol 3-phosphate in the cytosol. Diacylglycerol kinase (n-C14:1), no gene assigned.
- 1,2-Diacyl-sn-glycerol (dihexadecanoyl, n-C16:0) + ATP -> ADP + H+ + 1,2-dihexadecanoyl-sn-glycerol 3-phosphate in the cytosol. Diacylglycerol kinase (n-C16:0) (EC 2.7.1.107), encoded by NZ_CP019962_1_4072.
- 1,2-Diacyl-sn-glycerol (dihexadec-9-enoyl, n-C16:1) + ATP -> ADP + H+ + 1,2-dihexadec-9-enoyl-sn-glycerol 3-phosphate in the cytosol. Diacylglycerol kinase (n-C16:1), encoded by NZ_CP019962_1_4072.
- 1,2-Diacyl-sn-glycerol (dioctadecanoyl, n-C18:0) + ATP -> ADP + H+ + 1,2-dioctadecanoyl-sn-glycerol 3-phosphate in the cytosol. Diacylglycerol kinase (n-C18:0), encoded by NZ_CP019962_1_4072.
- 1,2-Diacyl-sn-glycerol (dioctadec-11-enoyl, n-C18:1) + ATP -> ADP + H+ + 1,2-dioctadec-11-enoyl-sn-glycerol 3-phosphate in the cytosol. Diacylglycerol kinase (n-C18:1), encoded by NZ_CP019962_1_4072.
- Sn-Glycero-3-phosphocholine + H2O -> Choline + Glycerol 3-phosphate + H+ in the cytosol. Glycerophosphodiester phosphodiesterase (Glycerophosphocholine) (EC 3.1.4.46), encoded by NZ_CP019962_1_930.
- Dodecanoyl-ACP (n-C12:0ACP) + Glycerol 3-phosphate -> 1-dodecanoyl-sn-glycerol 3-phosphate + Acyl carrier protein in the cytosol. Glycerol-3-phosphate acyltransferase (C12:0) (EC 2.3.1.15), encoded by NZ_CP019962_1_2840 or NZ_CP019962_1_2989.
- Glycerol 3-phosphate + Myristoyl-ACP (n-C14:0ACP) -> 1-tetradecanoyl-sn-glycerol 3-phosphate + Acyl carrier protein in the cytosol. Glycerol-3-phosphate acyltransferase (C14:0) (EC 2.3.1.15), encoded by NZ_CP019962_1_2840 or NZ_CP019962_1_2989.
- Glycerol 3-phosphate + Cis-tetradec-7-enoyl-[acyl-carrier protein] (n-C14:1) -> 1-tetradec-7-enoyl-sn-glycerol 3-phosphate + Acyl carrier protein in the cytosol. Glycerol-3-phosphate acyltransferase (C14:1) (EC 2.3.1.15), encoded by NZ_CP019962_1_2989.
- Glycerol 3-phosphate + Palmitoyl-ACP (n-C16:0ACP) -> 1-hexadecanoyl-sn-glycerol 3-phosphate + Acyl carrier protein in the cytosol. Glycerol-3-phosphate acyltransferase (C16:0) (EC 2.3.1.15), encoded by NZ_CP019962_1_2840 or NZ_CP019962_1_2989 or NZ_CP019962_1_3373.
- Glycerol 3-phosphate + Cis-hexadec-9-enoyl-[acyl-carrier protein] (n-C16:1) -> 1-hexadec-9-enoyl-sn-glycerol 3-phosphate + Acyl carrier protein in the cytosol. Glycerol-3-phosphate acyltransferase (C16:1) (EC 2.3.1.15), encoded by NZ_CP019962_1_2840 or NZ_CP019962_1_2989 or NZ_CP019962_1_3373.
- Glycerol 3-phosphate + Octadecanoyl-ACP (n-C18:0ACP) -> 1-octadecanoyl-sn-glycerol 3-phosphate + Acyl carrier protein in the cytosol. Glycerol-3-phosphate acyltransferase (C18:0) (EC 2.3.1.15), encoded by NZ_CP019962_1_2840 or NZ_CP019962_1_2989 or NZ_CP019962_1_3373.
- Glycerol 3-phosphate + Cis-octadec-11-enoyl-[acyl-carrier protein] (n-C18:1) -> 1-octadec-11-enoyl-sn-glycerol 3-phosphate + Acyl carrier protein in the cytosol. Glycerol-3-phosphate acyltransferase (C18:1) (EC 2.3.1.15), encoded by NZ_CP019962_1_2840 or NZ_CP019962_1_2989 or NZ_CP019962_1_3373.
- Glycerol 3-phosphate + Nicotinamide adenine dinucleotide <-> Dihydroxyacetone phosphate + H+ + Nicotinamide adenine dinucleotide - reduced in the cytosol. Glycerol-3-phosphate dehydrogenase (NAD) (EC 1.1.1.94), encoded by NZ_CP019962_1_2160 or NZ_CP019962_1_2765 or NZ_CP019962_1_2823.
- Glycerophosphoserine + H2O -> Glycerol 3-phosphate + H+ + L-Serine in the cytosol. Glycerophosphodiester phosphodiesterase (Glycerophosphoserine) (EC 3.1.4.46), encoded by NZ_CP019962_1_930.
- Sn-Glycero-3-phospho-1-inositol + H2O -> Glycerol 3-phosphate + H+ + Myo-Inositol in the cytosol. Glycerophosphodiester phosphodiesterase (Glycerophosphoinositol) (EC 3.1.4.44), encoded by NZ_CP019962_1_930.
- 2-Acyl-sn-glycero-3-phosphoethanolamine (n-C16:0) + H2O -> Sn-Glycero-3-phosphoethanolamine + H+ + Hexadecanoate (n-C16:0) in the cytosol. Lysophospholipase L2 (2-acylglycerophosphoethanolamine, n-C16:0) (EC 3.1.1.5), encoded by NZ_CP019962_1_1114.
- Sn-Glycero-3-phosphoethanolamine + H2O -> Ethanolamine + Glycerol 3-phosphate + H+ in the cytosol. Glycerophosphodiester phosphodiesterase (Glycerophosphoethanolamine) (EC 3.1.4.46), encoded by NZ_CP019962_1_930.
- 2-Acyl-sn-glycero-3-phosphoethanolamine (n-C18:0) + H2O -> Sn-Glycero-3-phosphoethanolamine + H+ + Octadecanoate (n-C18:0) in the cytosol. Lysophospholipase L2 (2-acylglycerophosphoethanolamine, n-C18:0) (EC 3.1.1.5), encoded by NZ_CP019962_1_1114.
- 2-Acyl-sn-glycero-3-phosphoglycerol (n-C16:0) + H2O -> Glycerophosphoglycerol + H+ + Hexadecanoate (n-C16:0) in the cytosol. Lysophospholipase L2 (2-acylglycerophosphoglycerol, n-C16:0), no gene assigned.
- Glycerophosphoglycerol + H2O -> Glycerol + Glycerol 3-phosphate + H+ in the cytosol. Glycerophosphodiester phosphodiesterase (Glycerophosphoglycerol) (EC 3.1.4.46), encoded by NZ_CP019962_1_930.
- 2-Acyl-sn-glycero-3-phosphoglycerol (n-C16:1) + H2O -> Glycerophosphoglycerol + H+ + Hexadecenoate (n-C16:1) in the cytosol. Lysophospholipase L2 (2-acylglycerophosphoglycerol, n-C16:1), no gene assigned.
- H2O + 1,2-ditetradec-7-enoyl-sn-glycerol 3-phosphate -> 1,2-Diacyl-sn-glycerol (ditetradec-7-enoyl, n-C14:1) + Phosphate in the periplasm. Phosphatidate phosphatase (periplasmic, n-C14:1), no gene assigned.
- H2O + Phosphatidylglycerophosphate (didodecanoyl, n-C12:0) -> Phosphatidylglycerol (didodecanoyl, n-C12:0) + Phosphate in the periplasm. Phosphatidylglycerol phosphate phosphatase (periplasm, n-C14:0) (EC 3.1.3.27), no gene assigned.
- 2 Phosphatidylglycerol (didodecanoyl, n-C12:0) <-> Cardiolipin (tetradodecanoyl, n-C12:0) + Glycerol in the periplasm. Cardiolipin synthase (periplasmic, n-C12:0), no gene assigned.
- Cardiolipin (tetradodecanoyl, n-C12:0) + H2O -> H+ + 1,2-didodecanoyl-sn-glycerol 3-phosphate + Phosphatidylglycerol (didodecanoyl, n-C12:0) in the periplasm. Cardiolipin hydrolase (periplasm, n-C12:0), no gene assigned.
- H2O + 1,2-didodecanoyl-sn-glycerol 3-phosphate -> 1,2-Diacyl-sn-glycerol (didodecanoyl, n-C12:0) + Phosphate in the periplasm. Phosphatidate phosphatase (periplasmic, n-C12:0), no gene assigned.
- H2O + Phosphatidylglycerol (didodecanoyl, n-C12:0) -> 1-Acyl-sn-glycero-3-phosphoglycerol (n-C12:0) + Dodecanoate (n-C12:0) + H+ in the periplasm. Phospholipase A2 (phosphatidylglycerol, n-C12:0) (periplasm), no gene assigned.
- 1-Acyl-sn-glycero-3-phosphoglycerol (n-C12:0) + H2O -> Dodecanoate (n-C12:0) + Glycerophosphoglycerol + H+ in the periplasm. Lysophospholipase L1 (2-acylglycerophosphoglycerol, n-C12:0) (periplasm), no gene assigned.
- 2 Phosphatidylglycerol (ditetradecanoyl, n-C14:0) <-> Cardiolipin (tetratetradecanoyl, n-C14:0) + Glycerol in the periplasm. Cardiolipin synthase (periplasmic, n-C14:0), no gene assigned.
- Cardiolipin (tetratetradecanoyl, n-C14:0) + H2O -> H+ + 1,2-ditetradecanoyl-sn-glycerol 3-phosphate + Phosphatidylglycerol (ditetradecanoyl, n-C14:0) in the periplasm. Cardiolipin hydrolase (periplasm, n-C14:0), no gene assigned.
- H2O + 1,2-ditetradecanoyl-sn-glycerol 3-phosphate -> 1,2-Diacyl-sn-glycerol (ditetradecanoyl, n-C14:0) + Phosphate in the periplasm. Phosphatidate phosphatase (periplasmic, n-C14:0), no gene assigned.
- H2O + 1,2-ditetradecanoyl-sn-glycerol 3-phosphate -> 1-tetradecanoyl-sn-glycerol 3-phosphate + H+ + Tetradecanoate (n-C14:0) in the periplasm. Phospholipase A2 (phosphatidate, n-C14:0) (periplasm) (EC 3.1.1.4), no gene assigned.
- 1-tetradecanoyl-sn-glycerol 3-phosphate + H2O -> Glycerol 3-phosphate + H+ + Tetradecanoate (n-C14:0) in the periplasm. Lysophospholipase L1 (2-acylglycerophosphotidate, n-C14:0) (periplasm) (EC 3.1.1.5), no gene assigned.
- 2 Phosphatidylglycerol (dihexadecanoyl, n-C16:0) <-> Cardiolipin (tetrahexadecanoyl, n-C16:0) + Glycerol in the periplasm. Cardiolipin synthase (periplasmic, n-C16:0), no gene assigned.
- Cardiolipin (tetrahexadecanoyl, n-C16:0) + H2O -> H+ + 1,2-dihexadecanoyl-sn-glycerol 3-phosphate + Phosphatidylglycerol (dihexadecanoyl, n-C16:0) in the periplasm. Cardiolipin hydrolase (periplasm, n-C16:0), no gene assigned.
- H2O + 1,2-dihexadecanoyl-sn-glycerol 3-phosphate -> 1,2-Diacyl-sn-glycerol (dihexadecanoyl, n-C16:0) + Phosphate in the periplasm. Phosphatidate phosphatase (periplasmic, n-C16:0) (EC 3.1.3.4), no gene assigned.
- H2O + Phosphatidylglycerol (dihexadecanoyl, n-C16:0) -> 2-Acyl-sn-glycero-3-phosphoglycerol (n-C16:0) + H+ + Hexadecanoate (n-C16:0) in the periplasm. Phospholipase A1 (phosphatidylglycerol, n-C16:0) (periplasm), no gene assigned.
- 2 Phosphatidylglycerol (dihexadec-9-enoyl, n-C16:1) <-> Cardiolipin (tetrahexadec-9-enoyl, n-C16:1) + Glycerol in the periplasm. Cardiolipin synthase (periplasmic, n-C16:1), no gene assigned.
- Cardiolipin (tetrahexadec-9-enoyl, n-C16:1) + H2O -> H+ + 1,2-dihexadec-9-enoyl-sn-glycerol 3-phosphate + Phosphatidylglycerol (dihexadec-9-enoyl, n-C16:1) in the periplasm. Cardiolipin hydrolase (periplasm, n-C16:1), no gene assigned.
- H2O + 1,2-dihexadec-9-enoyl-sn-glycerol 3-phosphate -> 1,2-Diacyl-sn-glycerol (dihexadec-9-enoyl, n-C16:1) + Phosphate in the periplasm. Phosphatidate phosphatase (periplasmic, n-C16:1), no gene assigned.
- H2O + Phosphatidylglycerol (dihexadec-9-enoyl, n-C16:1) -> 2-Acyl-sn-glycero-3-phosphoglycerol (n-C16:1) + H+ + Hexadecenoate (n-C16:1) in the periplasm. Phospholipase A1 (phosphatidylglycerol, n-C16:1) (periplasm), no gene assigned.
- 2 Phosphatidylglycerol (dioctadecanoyl, n-C18:0) <-> Cardiolipin (tetraoctadecanoyl, n-C18:0) + Glycerol in the periplasm. Cardiolipin synthase (periplasmic, n-C18:0), no gene assigned.
- Cardiolipin (tetraoctadecanoyl, n-C18:0) + H2O -> H+ + 1,2-dioctadecanoyl-sn-glycerol 3-phosphate + Phosphatidylglycerol (dioctadecanoyl, n-C18:0) in the periplasm. Cardiolipin hydrolase (periplasm, n-C18:0), no gene assigned.
- H2O + 1,2-dioctadecanoyl-sn-glycerol 3-phosphate -> 1,2-Diacyl-sn-glycerol (dioctadecanoyl, n-C18:0) + Phosphate in the periplasm. Phosphatidate phosphatase (periplasmic, n-C18:0), no gene assigned.
- H2O + Phosphatidylglycerol (dioctadecanoyl, n-C18:0) -> 1-Acyl-sn-glycero-3-phosphoglycerol (n-C18:0) + H+ + Octadecanoate (n-C18:0) in the periplasm. Phospholipase A2 (phosphatidylglycerol, n-C18:0) (periplasm), no gene assigned.
- 1-Acyl-sn-glycero-3-phosphoglycerol (n-C18:0) + H2O -> Glycerophosphoglycerol + H+ + Octadecanoate (n-C18:0) in the periplasm. Lysophospholipase L1 (2-acylglycerophosphoglycerol, n-C18:0) (periplasm), no gene assigned.
- 2 Phosphatidylglycerol (dioctadec-11-enoyl, n-C18:1) <-> Cardiolipin (tetraoctadec-11-enoyl, n-C18:1) + Glycerol in the periplasm. Cardiolipin synthase (periplasmic, n-C18:1), no gene assigned.
- Cardiolipin (tetraoctadec-11-enoyl, n-C18:1) + H2O -> H+ + 1,2-dioctadec-11-enoyl-sn-glycerol 3-phosphate + Phosphatidylglycerol (dioctadec-11-enoyl, n-C18:1) in the periplasm. Cardiolipin hydrolase (periplasm, n-C18:1), no gene assigned.
- H2O + 1,2-dioctadec-11-enoyl-sn-glycerol 3-phosphate -> 1,2-Diacyl-sn-glycerol (dioctadec-11-enoyl, n-C18:1) + Phosphate in the periplasm. Phosphatidate phosphatase (periplasmic, n-C18:1), no gene assigned.
- H2O + Phosphatidylglycerol (dioctadec-11-enoyl, n-C18:1) -> 1-Acyl-sn-glycero-3-phosphoglycerol (n-C18:1) + H+ + Octadecenoate (n-C18:1) in the periplasm. Phospholipase A2 (phosphatidylglycerol, n-C18:1) (periplasm), no gene assigned.
- 1-Acyl-sn-glycero-3-phosphoglycerol (n-C18:1) + H2O -> Glycerophosphoglycerol + H+ + Octadecenoate (n-C18:1) in the periplasm. Lysophospholipase L1 (2-acylglycerophosphoglycerol, n-C18:1) (periplasm), no gene assigned.
- H2O + Phosphatidylglycerophosphate (ditetradecanoyl, n-C14:0) -> Phosphatidylglycerol (ditetradecanoyl, n-C14:0) + Phosphate in the periplasm. Phosphatidylglycerol phosphate phosphatase (periplasm, n-C14:0), no gene assigned.
- H2O + Phosphatidylglycerophosphate (ditetradec-7-enoyl, n-C14:1) -> Phosphatidylglycerol (ditetradec-7-enoyl, n-C14:1) + Phosphate in the periplasm. Phosphatidylglycerol phosphate phosphatase (periplasm, n-C14:1), no gene assigned.
- H2O + Phosphatidylglycerol (ditetradec-7-enoyl, n-C14:1) -> 1-Acyl-sn-glycero-3-phosphoglycerol (n-C14:1) + H+ + Tetradecenoate (n-C14:1) in the periplasm. Phospholipase A2 (phosphatidylglycerol, n-C14:1) (periplasm), no gene assigned.
- 1-Acyl-sn-glycero-3-phosphoglycerol (n-C14:1) + H2O -> Glycerophosphoglycerol + H+ + Tetradecenoate (n-C14:1) in the periplasm. Lysophospholipase L1 (2-acylglycerophosphoglycerol, n-C14:1) (periplasm), no gene assigned.
- H2O + Phosphatidylglycerophosphate (dihexadecanoyl, n-C16:0) -> Phosphatidylglycerol (dihexadecanoyl, n-C16:0) + Phosphate in the periplasm. Phosphatidylglycerol phosphate phosphatase (periplasm, n-C16:0) (EC 3.1.3.27), no gene assigned.
- H2O + Phosphatidylglycerophosphate (dihexadec-9-enoyl, n-C16:1) -> Phosphatidylglycerol (dihexadec-9-enoyl, n-C16:1) + Phosphate in the periplasm. Phosphatidylglycerol phosphate phosphatase (periplasm, n-C16:1) (EC 3.1.3.27), no gene assigned.
- H2O + Phosphatidylglycerophosphate (dioctadecanoyl, n-C18:0) -> Phosphatidylglycerol (dioctadecanoyl, n-C18:0) + Phosphate in the periplasm. Phosphatidylglycerol phosphate phosphatase (periplasm, n-C18:0) (EC 3.1.3.27), no gene assigned.
- H2O + Phosphatidylglycerophosphate (dioctadec-11-enoyl, n-C18:1) -> Phosphatidylglycerol (dioctadec-11-enoyl, n-C18:1) + Phosphate in the periplasm. Phosphatidylglycerol phosphate phosphatase (periplasm, n-C18:1) (EC 3.1.3.27), no gene assigned.
- H2O + Phosphatidylethanolamine (didodecanoyl, n-C12:0) -> 2-Acyl-sn-glycero-3-phosphoethanolamine (n-C12:0) + Dodecanoate (n-C12:0) + H+ in the periplasm. Phospholipase A1 (phosphatidylethanolamine, n-C12:0) (periplasm), no gene assigned.
- H2O + Phosphatidylethanolamine (ditetradecanoyl, n-C14:0) -> 2-Acyl-sn-glycero-3-phosphoethanolamine (n-C14:0) + H+ + Tetradecanoate (n-C14:0) in the periplasm. Phospholipase A1 (phosphatidylethanolamine, n-C14:0) (periplasm), no gene assigned.
- H2O + Phosphatidylethanolamine (ditetradec-7-enoyl, n-C14:1) -> 2-Acyl-sn-glycero-3-phosphoethanolamine (n-C14:1) + H+ + Tetradecenoate (n-C14:1) in the periplasm. Phospholipase A1 (phosphatidylethanolamine, n-C14:1) (periplasm), no gene assigned.
- H2O + Phosphatidylethanolamine (dihexadecanoyl, n-C16:0) -> 2-Acyl-sn-glycero-3-phosphoethanolamine (n-C16:0) + H+ + Hexadecanoate (n-C16:0) in the periplasm. Phospholipase A1 (phosphatidylethanolamine, n-C16:0) (periplasm) (EC 3.1.1.32), no gene assigned.
- H2O + Phosphatidylethanolamine (dioctadecanoyl, n-C18:0) -> 2-Acyl-sn-glycero-3-phosphoethanolamine (n-C18:0) + H+ + Octadecanoate (n-C18:0) in the periplasm. Phospholipase A1 (phosphatidylethanolamine, n-C18:0) (periplasm) (EC 3.1.1.32), no gene assigned.
- H2O + Phosphatidylethanolamine (dioctadec-11-enoyl, n-C18:1) -> 1-Acyl-sn-glycero-3-phosphoethanolamine (n-C18:1) + H+ + Octadecenoate (n-C18:1) in the periplasm. Phospholipase A2 (phosphatidylethanolamine, n-C18:1) (periplasm), no gene assigned.
- 1-Acyl-sn-glycero-3-phosphoethanolamine (n-C18:1) + H2O -> Sn-Glycero-3-phosphoethanolamine + H+ + Octadecenoate (n-C18:1) in the periplasm. Lysophospholipase L1 (2-acylglycerophosphoethanolamine, n-C18:1) (periplasm), no gene assigned.

Subsystem: Glycerophospholipid metabolism